# Cardiolipin Biosynthesis CL(8:0/11:0/21:0/24:0) (SMP0226773)

Organism: Homo sapiens
Category: Metabolite Pathway / Metabolic

## Description
Cardiolipin (CL) is an important component of the inner mitochondrial membrane where it constitutes about 20% of the total lipid composition. It is essential for the optimal function of numerous enzymes that are involved in mitochondrial energy metabolism (Wikipedia). Cardiolipin biosynthesis occurs mainly in the mitochondria, but there also exists an alternative synthesis route for CDP-diacylglycerol that takes place in the endoplasmic reticulum. This second route may supplement this pathway. All membrane-localized enzymes are coloured dark green in the image. First, dihydroxyacetone phosphate (or glycerone phosphate) from glycolysis is used by the cytosolic enzyme glycerol-3-phosphate dehydrogenase [NAD(+)] to synthesize sn-glycerol 3-phosphate. Second, the mitochondrial outer membrane enzyme glycerol-3-phosphate acyltransferase esterifies an acyl-group to the sn-1 position of sn-glycerol 3-phosphate to form 1-acyl-sn-glycerol 3-phosphate (lysophosphatidic acid or LPA). Third, the enzyme 1-acyl-sn-glycerol-3-phosphate acyltransferase converts LPA into phosphatidic acid (PA or 1,2-diacyl-sn-glycerol 3-phosphate) by esterifying an acyl-group to the sn-2 position of the glycerol backbone. PA is then transferred to the inner mitochondrial membrane to continue cardiolipin synthesis. Fourth, magnesium-dependent phosphatidate cytidylyltransferase catalyzes the conversion of PA into CDP-diacylglycerol. Fifth, CDP-diacylglycerol--glycerol-3-phosphate 3-phosphatidyltransferase synthesizes phosphatidylglycerophosphate (PGP). Sixth, phosphatidylglycerophosphatase and protein-tyrosine phosphatase dephosphorylates PGP to form phosphatidylglycerol (PG). Last, cardiolipin synthase catalyzes the synthesis of cardiolipin by transferring a phosphatidyl group from a second CDP-diacylglycerol to PG. It requires a divalent metal cation cofactor.

## References
PMID 16678169, PMID 21173190, PMID 22409430, PMID 18238778, PMID 16460752, PMID 24549054, PMID 7772607, PMID 14702039, PMID 17974005